Path2Models BMID000000141101: Pantothenate and CoA biosynthesis
Organism: Streptococcus pyogenes serotype M6 (strain ATCC BAA-946 / MGAS10394)
15 reactions and 18 genes.
The model assigns no subsystems; reactions are grouped by the KEGG pathway of their KEGG reaction, so a group may be only a fragment of its pathway. Arrows are two-way because the pipeline did not curate directions.

1. L-Valine:2-oxoglutarate aminotransferase (MNXR32586_i), EC 2.6.1.42, 2.6.1.6
   3-methyl-2-oxobutanoate + L-glutamate <=> L-valine zwitterion + 2-oxoglutarate  (intracellular)
   Genes: M6_Spy0730 or M6_Spy1506 or MetaCyc_GHNO_787_MONOMER
   KEGG R01214

2. ATP:dephospho-CoA 3'-phosphotransferase (MNXR1772_i), EC 2.7.1.24
   H(+) + CoA + ADP <=> ATP + 3'-dephospho-CoA(2-)  (intracellular)
   Genes: M6_Spy0435 or MetaCyc_GHNO_491_MONOMER
   KEGG R00130

3. ATP:pantetheine-4'-phosphate adenylyltransferase (MNXR4514_i), EC 2.7.7.3
   H(+) + ATP + D-pantetheine 4'-phosphate <=> diphosphate(3-) + 3'-dephospho-CoA(2-)  (intracellular)
   Genes: M6_Spy1288 or MetaCyc_GHNO_1348_MONOMER
   KEGG R03035

4. Dephospho-CoA nucleotidohydrolase (MNXR1773_i), EC 3.6.1.9
   H2O + 3'-dephospho-CoA(2-) <=> 2 H(+) + AMP + D-pantetheine 4'-phosphate  (intracellular)
   Genes: M6_Spy1288
   KEGG R03036

5. ATP:pantothenate 4'-phosphotransferase (MNXR5843_i), EC 2.7.1.33, 2.7.1.34
   H(+) + D-pantetheine 4'-phosphate + ADP <=> pantetheine + ATP  (intracellular)
   Genes: M6_Spy0934
   KEGG R02971

6. N-[(R)-4'-Phosphopantothenoyl]-L-cysteine carboxy-lyase (MNXR4382_i), EC 4.1.1.36
   H(+) + N-[(R)-4-phosphonatopantothenoyl]-L-cysteinate <=> CO(2) + D-pantetheine 4'-phosphate  (intracellular)
   Genes: M6_Spy0925 or MetaCyc_GHNO_985_MONOMER
   KEGG R03269

7. [Acyl-carrier-protein] 4'-pantetheine-phosphohydrolase (MNXR35616_i), EC 3.1.4.14
   H2O + holo-[acyl-carrier protein] <=> apo-[acyl-carrier protein] + D-pantetheine 4'-phosphate  (intracellular)
   KEGG R01623

8. CoA:apo-[acyl-carrier-protein] pantetheinephosphotransferase (MNXR35618_i), EC 2.7.8.-, 2.7.8.7
   CoA + apo-[acyl-carrier protein] <=> adenosine 3',5'-bisphosphate + holo-[acyl-carrier protein]  (intracellular)
   Genes: M6_Spy1525 or MetaCyc_GHNO_1598_MONOMER
   KEGG R01625

9. (R)-4'-Phosphopantothenate:L-cysteine ligase (MNXR4401_i), EC 6.3.2.5
   H(+) + diphosphate(3-) + AMP + N-[(R)-4-phosphonatopantothenoyl]-L-cysteinate <=> ATP + (R)-4'-phosphopantothenate + L-cysteine zwitterion  (intracellular)
   Genes: M6_Spy0924
   KEGG R04230

10. (R)-4'-Phosphopantothenate:L-cysteine ligase (MNXR4400_i), EC 6.3.2.5
   (R)-4'-phosphopantothenate + L-cysteine zwitterion + CTP(3-) <=> H(+) + diphosphate(3-) + CMP + N-[(R)-4-phosphonatopantothenoyl]-L-cysteinate  (intracellular)
   Genes: M6_Spy0924 or MetaCyc_GHNO_984_MONOMER
   KEGG R04231

11. ATP:pantothenate 4'-phosphotransferase (MNXR15661_i), EC 2.7.1.33
   H(+) + N-[(R)-4-phosphonatopantothenoyl]-L-cysteinate + ADP <=> ATP + N-[(R)-pantothenoyl]-L-cysteinate  (intracellular)
   Genes: M6_Spy0934
   KEGG R04391

12. (R)-Pantoate:beta-alanine ligase (AMP-forming) (MNXR4088_i), EC 6.3.2.1
   H(+) + diphosphate(3-) + AMP + (R)-pantothenate <=> beta-alanine zwitterion + ATP + (R)-pantoate  (intracellular)
   Genes: MetaCyc_GHNO_692_MONOMER
   KEGG R02473

13. (R)-Pantoate:NADP+ 2-oxidoreductase (MNXR1788_i), EC 1.1.1.169
   H(+) + NADPH + 2-dehydropantoate <=> NADP(+) + (R)-pantoate  (intracellular)
   Genes: M6_Spy0678 or MetaCyc_GHNO_735_MONOMER
   KEGG R02472

14. ATP:pantothenate 4'-phosphotransferase (MNXR4362_i), EC 2.7.1.33
   H(+) + (R)-4'-phosphopantothenate + ADP <=> ATP + (R)-pantothenate  (intracellular)
   Genes: M6_Spy0934 or MetaCyc_GHNO_994_MONOMER
   KEGG R03018

15. 5,10-Methylenetetrahydrofolate:3-methyl-2-oxobutanoate hydroxymethyltransferase (MNXR3626_i), EC 2.1.2.11
   (6R)-5,10-methylenetetrahydrofolate + H2O + 3-methyl-2-oxobutanoate <=> (6S)-5,6,7,8-tetrahydrofolate + 2-dehydropantoate  (intracellular)
   KEGG R01226